One subsystem of MGYG000314960.gff (ParkinsonLab/ChickenGIT_modeling), a genome-scale metabolic model of an organism or community that the file does not name: 4 reactions and 1 gene.

- H2O + NAD + 4-Hydroxymuconic semialdehyde => 2 H+ + NADH + Maleylacetate in the cytosol. 4-Hydroxymuconic-semialdehyde:NAD+ oxidoreductase (EC 1.2.1.61), encoded by MGYG000314960_4_14724_16154.
- H+ + NADH + Maleylacetate => NAD + 3-Oxoadipate in the cytosol. 3-oxoadipate:NAD+ oxidoreductase (EC 1.3.1.32), encoded by MGYG000314960_4_14724_16154.
- H+ + NADPH + Maleylacetate => NADP + 3-Oxoadipate in the cytosol. 3-oxoadipate:NADP+ oxidoreductase (EC 1.3.1.32), encoded by MGYG000314960_4_14724_16154.
- H+ + NADH + 5-Methylmaleylacetate => NAD + 2-Methyl-3-oxoadipate in the cytosol. maleylacetate reductase (EC 1.3.1.32), encoded by MGYG000314960_4_14724_16154.

Subsystem: 4-hydroxyacetophenone degradation